Tissue (WalhoutLab/eFPA): Metal detoxification
Organism: an organism or community that the file does not name
4 reactions and 3 genes.

reaction | equation | compartment | EC | gene rule | PMID
RC03956_I | Reduced glutathione ⇌ Glycine + Phytochelatin | cytosol | 2.3.2.15 | pcs-1_I | -
DMN0021_I | Phytochelatin → | cytosol | - | NA | -
RC03956_X | Reduced glutathione ⇌ Phytochelatin + Glycine | cytosol | 2.3.2.15 | pcs-1_X | -
DMN0021_X | Phytochelatin → | cytosol | - | NA | -